Path2Models BMID000000140341: Selenocompound metabolism
Organism: Yersinia pestis biovar Microtus str. 91001
12 reactions and 13 genes.
The model assigns no subsystems; reactions are grouped by the KEGG pathway of their KEGG reaction, so a group may be only a fragment of its pathway. Arrows are two-way because the pipeline did not curate directions.

1. Hydrogen selenide:NADP+ oxidoreductase (MNXR15372_i), EC 1.8.1.2, 1.8.1.9
   2 H(+) + 3 H2O + 3 NADP(+) + hydrogen selenide <=> 5 H(+) + selenous acid + 3 NADPH  (intracellular)
   Genes: YP_1219
   KEGG R03596

2. ATP:selenide, water phosphotransferase (MNXR4805_i), EC 2.7.9.3
   H2O + ATP + hydrogen selenide <=> H(+) + selenophosphate + AMP + phosphate  (intracellular)
   Genes: YP_1964
   KEGG R03595

3. selenophosphate:L-seryl-tRNASec selenium transferase (MNXR55909_i), EC 2.9.1.1
   H(+) + phosphate + L-selenocysteinyl-tRNA(Sec) <=> selenophosphate + L-seryl-tRNA(Sec)  (intracellular)
   Genes: YP_3966
   KEGG R08219

4. L-selenocysteine selenide-lyase (L-alanine-forming) (MNXR57189_i), EC 4.4.1.16
   H(+) + L-alanine zwitterion + an oxidized electron acceptor + hydrogen selenide <=> AH2 + L-selenocysteine zwitterion  (intracellular)
   Genes: YP_2187
   KEGG R03599

5. O-phosphorylhomoserine:selenocysteine Se-(3-amino-3-carboxypropyl)transferase (MNXR15849_i), EC 2.5.1.-, 2.5.1.48
   H(+) + O-phosphonato-L-homoserine(2-) + L-selenocysteine zwitterion <=> H(+) + L-selenocystathionine + phosphate  (intracellular)
   Genes: YP_0117
   KEGG R04944

6. O4-succinyl-L-homoserine:L-selenocysteine Se-(3-amino-3-carboxypropyl)transferase (MNXR11613_i), EC 2.5.1.48
   H(+) + L-selenocystathionine + succinate(2-) <=> L-selenocysteine zwitterion + O-succinyl-L-homoserinate(1-)  (intracellular)
   Genes: YP_0117
   KEGG R04946

7. Selenocystathionine L-homocysteine-lyase (deaminating) (MNXR15847_i), EC 4.4.1.8
   2 H(+) + NH4(+) + pyruvate + selenohomocysteine <=> 2 H(+) + L-selenocystathionine + H2O  (intracellular)
   Genes: YP_0433 or YP_2630 or YP_2996
   KEGG R04941

8. ATP:selenate adenylyltransferase (MNXR55908_i), EC 2.7.7.4
   2 H(+) + selenic acid + ATP <=> 2 H(+) + diphosphate(3-) + adenosine 5'-phosphoselenate  (intracellular)
   Genes: YP_0321 or YP_0322
   KEGG R04929

9. Selenomethionine:tRNAMet ligase (AMP-forming) (MNXR59708_i), EC 6.1.1.10
   diphosphate(3-) + AMP + Sem-tRNA(Met) <=> L-selenomethionine + ATP + tRNA(Met)  (intracellular)
   Genes: YP_1411
   KEGG R04773

10. 5-methyltetrahydropteroyltri-L-glutamate:L-selenohomocysteine Se-methyltransferase (MNXR61122_i), EC 2.1.1.13, 2.1.1.14
   5 H(+) + L-selenomethionine + tetrahydropteroyltri-L-glutamate(4-) <=> 5 H(+) + selenohomocysteine + 5-methyltetrahydropteroyltri-L-glutamate(4-)  (intracellular)
   Genes: YP_3084 or YP_3261
   KEGG R09365

11. Se-methyl-L-selenocysteine methaneselenol-lyase (deaminating; pyruvate-forming) (MNXR61123_i), EC 4.4.1.16
   H2O + Se-methyl-L-selenocysteine zwitterion <=> NH4(+) + pyruvate + methylselenol  (intracellular)
   Genes: YP_2187
   KEGG R09366

12. methaneselenol:NADP+ oxidoreductase (MNXR61128_i), EC 1.8.1.9
   2 H2O + 2 NADP(+) + methylselenol <=> 2 H(+) + Methylselenic acid + 2 NADPH  (intracellular)
   Genes: YP_1219
   KEGG R09372

Genes: YP_1219, YP_1964, YP_1411, YP_0117, YP_2187, YP_0321, YP_0322, YP_3966, YP_0433, YP_2630, YP_2996, YP_3084, YP_3261